MAG1 (Sahak212/metabolic_models): L-tryptophan degradation V (side chain pathway)
Organism: an organism or community that the file does not name
29 reactions and 2 genes.

- H2O + NAD + Acetaldehyde -> 2 H+ + NADH + Acetate in the cytosol. Acetaldehyde:NAD+ oxidoreductase (EC 1.2.1.3, 1.1.1.70), encoded by gnl_Prokka_MAG1_2_1930225_1931640.
- H2O + NADP + Acetaldehyde -> 2 H+ + NADPH + Acetate in the cytosol. Acetaldehyde:NADP+ oxidoreductase (EC 1.2.1.5), encoded by gnl_Prokka_MAG1_2_1930207_1931634.
- 2 H+ + NADH + beta-Alanine <-> H2O + NAD + 3-Aminopropanal in the cytosol. 3-aminopropanal:NAD+ oxidoreductase (EC 1.2.1.3, 1.1.1.70), encoded by gnl_Prokka_MAG1_2_1930225_1931640.
- H2O + NAD + alpha-Tolualdehyde <-> H+ + NADH + PACT in the cytosol. Phenylacetaldehyde:NAD+ oxidoreductase (EC 1.2.1.5), encoded by gnl_Prokka_MAG1_2_1930207_1931634.
- H2O + NADP + alpha-Tolualdehyde <-> H+ + NADPH + PACT in the cytosol. Aldehyde:NADP+ oxidoreductase (EC 1.2.1.5), encoded by gnl_Prokka_MAG1_2_1930207_1931634.
- H2O + NAD + 4-Hydroxyphenylacetaldehyde <-> 2 H+ + NADH + 4-Hydroxyphenylacetate in the cytosol. 4-Hydroxyphenylacetaldehyde:NAD+ oxidoreductase (EC 1.2.1.5), encoded by gnl_Prokka_MAG1_2_1930207_1931634.
- H2O + NADP + 4-Hydroxyphenylacetaldehyde <-> 2 H+ + NADPH + 4-Hydroxyphenylacetate in the cytosol. 4-Hydroxyphenylacetaldehyde:NADP+ oxidoreductase (EC 1.2.1.5), encoded by gnl_Prokka_MAG1_2_1930207_1931634.
- H2O + NAD + Protocatechuatealdehyde <-> 2 H+ + NADH + Homoprotocatechuate in the cytosol. 3,4-Dihydroxyphenylacetaldehyde:NAD+ oxidoreductase (EC 1.2.1.3, 1.1.1.70), encoded by gnl_Prokka_MAG1_2_1930225_1931640.
- H2O + NADP + Protocatechuatealdehyde <-> 2 H+ + NADPH + Homoprotocatechuate in the cytosol. 3,4-Dihydroxyphenylacetaldehyde:NADP+ oxidoreductase (EC 1.2.1.5), encoded by gnl_Prokka_MAG1_2_1930207_1931634.
- H2O + NAD + 3,4-Dihydroxymandelaldehyde <-> 2 H+ + NADH + Dihydroxymandelic acid in the cytosol. 3,4-Dihydroxymandelaldehyde:NAD+ oxidoreductase (EC 1.2.1.3, 1.1.1.70), encoded by gnl_Prokka_MAG1_2_1930225_1931640.
- H2O + NADP + 3,4-Dihydroxymandelaldehyde <-> 2 H+ + NADPH + Dihydroxymandelic acid in the cytosol. 3,4-Dihydroxymandelaldehyde:NADP+ oxidoreductase (EC 1.2.1.5), encoded by gnl_Prokka_MAG1_2_1930207_1931634.
- H2O + NAD + 3-Methoxy-4-hydroxyphenylacetaldehyde <-> 2 H+ + NADH + Homovanillate in the cytosol. 3-Methoxy-4-hydroxyphenylacetaldehyde:NAD+ oxidoreductase (EC 1.2.1.5), encoded by gnl_Prokka_MAG1_2_1930207_1931634.
- H2O + NADP + 3-Methoxy-4-hydroxyphenylacetaldehyde <-> 2 H+ + NADPH + Homovanillate in the cytosol. 3-Methoxy-4-hydroxyphenylacetaldehyde:NADP+ oxidoreductase (EC 1.2.1.5), encoded by gnl_Prokka_MAG1_2_1930207_1931634.
- H2O + NAD + 3-Methoxy-4-hydroxyphenylglycolaldehyde <-> 2 H+ + NADH + Vanillylmandelic acid in the cytosol. 3-Methoxy-4-hydroxyphenylglycolaldehyde:NAD+ oxidoreductase (EC 1.2.1.3, 1.1.1.70), encoded by gnl_Prokka_MAG1_2_1930225_1931640.
- H2O + NADP + 3-Methoxy-4-hydroxyphenylglycolaldehyde <-> 2 H+ + NADPH + Vanillylmandelic acid in the cytosol. 3-Methoxy-4-hydroxyphenylglycolaldehyde:NADP+ oxidoreductase (EC 1.2.1.5), encoded by gnl_Prokka_MAG1_2_1930207_1931634.
- H2O + NAD + Methylimidazoleacetaldehyde <-> 2 H+ + NADH + Methylimidazoleacetate in the cytosol. 3-Methylimidazole acetaldehyde:NAD+ oxidoreductase (EC 1.2.1.5), encoded by gnl_Prokka_MAG1_2_1930207_1931634.
- NAD + Chloral hydrate -> 2 H+ + NADH + Trichloroacetate in the cytosol. Chloral:NAD(P)+ oxidoreductase (EC 1.2.1.5), encoded by gnl_Prokka_MAG1_2_1930207_1931634.
- H2O + NAD + Butanal -> 2 H+ + NADH + Butyrate in the cytosol. aldehyde dehydrogenase [NAD(P)+] (EC 1.2.1.5), encoded by gnl_Prokka_MAG1_2_1930207_1931634.
- H2O + NADP + Indoleacetaldehyde <-> 2 H+ + NADPH + Indoleacetate in the cytosol. aldehyde dehydrogenase (indole-3-acetaldehyde, NADP), mitochondrial (EC 1.2.1.5), encoded by gnl_Prokka_MAG1_2_1930207_1931634.
- H2O + NAD + Decanal <-> 2 H+ + NADH + Decanoate in the cytosol. aldehyde dehydrogenase [NAD(P)+] (EC 1.2.1.5), encoded by gnl_Prokka_MAG1_2_1930207_1931634.
- H2O + NAD + Dodecanal <-> 2 H+ + NADH + ddca in the cytosol. aldehyde dehydrogenase [NAD(P)+] (EC 1.2.1.5), encoded by gnl_Prokka_MAG1_2_1930207_1931634.
- H2O + NAD + tetradecanal <-> 2 H+ + NADH + Myristic acid in the cytosol. aldehyde dehydrogenase [NAD(P)+] (EC 1.2.1.5), encoded by gnl_Prokka_MAG1_2_1930207_1931634.
- H2O + NAD + pentanal <-> 2 H+ + NADH + Valerate in the cytosol. aldehyde dehydrogenase [NAD(P)+] (EC 1.2.1.5), encoded by gnl_Prokka_MAG1_2_1930207_1931634.
- H2O + NAD + hexanal <-> 2 H+ + NADH + Hexanoate in the cytosol. aldehyde dehydrogenase [NAD(P)+] (EC 1.2.1.5), encoded by gnl_Prokka_MAG1_2_1930207_1931634.
- H2O + NAD + Heptanal <-> 2 H+ + NADH + HPA in the cytosol. aldehyde dehydrogenase [NAD(P)+] (EC 1.2.1.5), encoded by gnl_Prokka_MAG1_2_1930207_1931634.
- H2O + NAD + nonanal <-> 2 H+ + NADH + Nonanoate in the cytosol. aldehyde dehydrogenase [NAD(P)+] (EC 1.2.1.5), encoded by gnl_Prokka_MAG1_2_1930207_1931634.
- H2O + NAD + Aldophosphamide <-> 2 H+ + NADH + Carboxyphosphamide in the cytosol. carboxyphosphamide:NAD+ oxidoreductase (EC 1.2.1.5), encoded by gnl_Prokka_MAG1_2_1930207_1931634.
- H2O + NADP + Aldophosphamide <-> 2 H+ + NADPH + Carboxyphosphamide in the cytosol. carboxyphosphamide:NADP+ oxidoreductase (EC 1.2.1.5), encoded by gnl_Prokka_MAG1_2_1930207_1931634.
- H2O + NAD + 3-Carbamoyl-2-phenylpropionaldehyde <-> 2 H+ + NADH + 3-Carbamoyl-2-phenylpropionic acid in the cytosol. 3-carbamoyl-2-phenylpropionaldehyde:NAD+ oxidoreductase (EC 1.2.1.5), encoded by gnl_Prokka_MAG1_2_1930207_1931634.